One subsystem of KBase model GCF_000024085.1, a genome-scale metabolic model of Kangiella koreensis DSM 16069: 5 reactions and 2 genes.
The model file names no subsystems; reactions are grouped by the subsystem or pathway that their identifiers have in BiGG, VMH, KEGG or MetaCyc, so a group may be only a fragment of its pathway.

1. dTTP:alpha-D-glucose-1-phosphate thymidylyltransferase, EC 2.7.7.24
   Glucose-1-phosphate + TTP <=> PPi + dTDPglucose  (cytosol)
   Genes: KKOR_RS11105

2. dTDPglucose 4,6-hydro-lyase, EC 4.2.1.46
   dTDPglucose => H2O + dTDP-4-oxo-6-deoxy-D-glucose  (cytosol)

3. dTDP-4-dehydro-6-deoxy-D-glucose 3,5-epimerase, EC 5.1.3.13
   dTDP-4-oxo-6-deoxy-D-glucose => dTDP-4-oxo-L-rhamnose  (cytosol)

4. dTDP-6-deoxy-L-mannose:NADP+ 4-oxidoreductase, EC 1.1.1.133
   NADPH + H+ + dTDP-4-oxo-L-rhamnose => NADP + dTDP-rhamnose  (cytosol)

5. 1D-myo-Inositol 3-phosphate phosphohydrolase, EC 3.1.3.25
   H2O + Inositol 3-phosphate => Phosphate + L-Inositol  (cytosol)
   Genes: KKOR_RS07570

Genes: KKOR_RS11105, KKOR_RS07570

Subsystem: Streptomycin biosynthesis